Methionine and cysteine metabolism in Escherichia fergusonii B253
Subsystem of AGORA2 Escherichia fergusonii B253, a genome-scale metabolic model of Escherichia fergusonii B253, version 2.01. It holds 20 reactions and 19 genes.

1. Methyltransferase, EC 2.1.1.-
   5 Methyltetrahydropteroyltri L glutamate + S-Adenosyl-L-homocysteine + H+ ⇌ S-Adenosyl-L-methionine + Tetrahydropteroyltri L glutamate  (cytosol)
   Genes: ERIG_RS00685

2. S-adenosylhomocysteine nucleosidase reversible, EC 3.2.2.9
   S-Adenosyl-L-homocysteine + H2O ⇌ Adenine + S-Ribosyl-L-homocysteine  (cytosol)
   Genes: ERIG_RS08450 and ERIG_RS08450

3. S-ribosylhomocysteine cleavage enzyme, EC 4.4.1.21
   S-Ribosyl-L-homocysteine → 4,5-dihydroxy-2,3-pentanedione + L-homocysteine  (cytosol)
   Genes: ERIG_RS02190

4. Cystathionine Beta-Synthase, EC 4.2.1.22
   L-homocysteine + L-serine → L-cystathionine + H2O  (cytosol)
   Genes: 550694.3.2618_5.peg

5. cystathionine b-lyase, EC 4.4.1.8
   L-cystathionine + H2O → L-homocysteine + Ammonium + Pyruvate  (cytosol)
   Genes: 550694.3.305_18.peg

6. Methionine Synthase, EC 2.1.1.13
   5-Methyltetrahydrofolate + L-homocysteine → H+ + L-methionine + 5,6,7,8-Tetrahydrofolate  (cytosol)
   Genes: 550694.3.3464.peg

7. Methionine Adenosyltransferase, EC 2.5.1.6
   ATP + H2O + L-methionine → S-Adenosyl-L-methionine + phosphate + Diphosphate  (cytosol)
   Genes: ERIG_RS20250

8. L-methionine-S-oxide reductase, reversible, EC 1.8.4.13, 1.8.4.14
   L-Methionine Sulfoxide + Reduced thioredoxin ⇌ H2O + L-methionine + Oxidized thioredoxin  (cytosol)
   Genes: ERIG_RS06680

9. cysteine synthase (Thiosulfate), EC 2.5.1.47
   O-Acetyl-L-serine + Reduced thioredoxin + thiosulfate(2-) ⇌ Acetate + L-cysteine + H+ + Sulfite + Oxidized thioredoxin  (cytosol)
   Genes: ERIG_RS09575

10. Cysteine Desulfhydrase, EC 4.4.1.1
   L-cysteine + H2O → Hydrogen sulfide + Ammonium + Pyruvate  (cytosol)
   Genes: ERIG_RS20655

11. cysteine synthase, EC 2.5.1.47
   O-Acetyl-L-serine + Hydrogen sulfide → Acetate + L-cysteine + H+  (cytosol)
   Genes: 550694.3.2618_5.peg

12. O-Acetyl-L-homoserine succinate-lyase (adding cysteine), EC 2.5.1.48
   O-Acetyl-L-homoserine + L-cysteine → Acetate + L-cystathionine + H+  (cytosol)
   Genes: 550694.3.3873.peg

13. O-succinylhomoserine lyase reversible, EC 4.2.99.9
   L-cysteine + O-Succinyl-L-homoserine ⇌ L-cystathionine + H+ + Succinate  (cytosol)
   Genes: ERIG_RS03660

14. O-succinylhomoserine lyase (elimination), reversible, EC 4.2.99.9
   H2O + O-Succinyl-L-homoserine ⇌ 2-Oxobutanoate + H+ + Ammonium + Succinate  (cytosol)
   Genes: ERIG_RS03660

15. 5 methyltetrahydropteroyltriglutamate homocysteine S methyltransferase, EC 2.1.1.14
   5 Methyltetrahydropteroyltri L glutamate + L-homocysteine → L-methionine + Tetrahydropteroyltri L glutamate  (cytosol)
   Genes: 550694.3.4487_18.peg

16. homoserine O-succinyltransferase, EC 2.3.1.46
   L-homoserine + Succinyl-CoA → CoA + O-Succinyl-L-homoserine  (cytosol)
   Genes: 550694.3.3470.peg

17. RE3009C
   Phosphoadenosine phosphosulfate + Reduced thioredoxin → 2 H+ + adenosine 3,5-bismonophosphate(4-) + Sulfite + Oxidized thioredoxin  (cytosol)
   Genes: ERIG_RS01795 and unknown gene

18. Serine acetyltransferase (EC 2.3.1.30)
   Acetyl-CoA + L-serine → O-Acetyl-L-serine + CoA  (cytosol)
   Genes: 550694.3.3820_1.peg

19. 2-keto-4-methylthiobutyrate transamination, EC 2.6.1.5, 2.6.1.57
   2-keto-4-methylthiobutyrate + L-glutamate → 2-Oxoglutarate + L-methionine  (cytosol)
   Genes: ERIG_RS18525

20. L-Serine Ammonia-Lyase Ec:4.3.1.17
   L-serine → Ammonium + Pyruvate  (cytosol)
   Genes: (ERIG_RS12385 or ERIG_RS01635) and (ERIG_RS01635 or ERIG_RS12385)

Genes: ERIG_RS00685, ERIG_RS08450, ERIG_RS20655, 550694.3.2618_5.peg, ERIG_RS09575, 550694.3.305_18.peg, 550694.3.3470.peg, ERIG_RS20250, 550694.3.3873.peg, 550694.3.3464.peg, ERIG_RS06680, 550694.3.4487_18.peg, ERIG_RS01795, ERIG_RS02190, 550694.3.3820_1.peg, ERIG_RS03660, ERIG_RS18525, ERIG_RS12385, ERIG_RS01635